Pathway: Alanine, aspartate and glutamate metabolism - Coxiella burnetii CbuG_Q212
KEGG pathway cbg00250
Organism: Coxiella burnetii CbuG_Q212 (Prokaryotes > Bacteria > other Gammaproteobacteria > Coxiella)
The steps and any description are KEGG's general ones. This genome's genes are matched to them by orthology.
Class: Metabolism > Amino acid metabolism

[Reactions]
- Succinate semialdehyde => Succinate. Succinate semialdehyde + NAD+ + H2O <=> Succinate + NADH + H+ (R00713, EC 1.2.1.16). Catalysed by succinate-semialdehyde dehydrogenase / glutarate-semialdehyde dehydrogenase: CbuG_0805.
- Succinate semialdehyde => Succinate. Succinate semialdehyde + NADP+ + H2O <=> Succinate + NADPH + H+ (R00714, EC 1.2.1.16, 1.2.1.79). Catalysed by succinate-semialdehyde dehydrogenase / glutarate-semialdehyde dehydrogenase: CbuG_0805.
- L-Glutamate <=> Ammonia + 2-Oxoglutarate. L-Glutamate + NAD+ + H2O <=> 2-Oxoglutarate + Ammonia + NADH + H+ (R00243, EC 1.4.1.2). Catalysed by glutamate dehydrogenase: CbuG_0784.
- L-Glutamate => L-Glutamine. ATP + L-Glutamate + Ammonia <=> ADP + Orthophosphate + L-Glutamine (R00253, EC 6.3.1.2). Catalysed by glutamine synthetase: glnA (CbuG_1510).
- L-Glutamine => Ammonia + L-Glutamate. L-Glutamine + H2O <=> L-Glutamate + Ammonia (R00256, EC 6.3.5.5). Catalysed by carbamoyl-phosphate synthase large subunit: carB (CbuG_0726); carbamoyl-phosphate synthase small subunit: carA (CbuG_0725).
- L-Glutamine => Carbamoyl phosphate. 2 ATP + L-Glutamine + HCO3- + H2O <=> 2 ADP + Orthophosphate + L-Glutamate + Carbamoyl phosphate (R00575, EC 6.3.5.5). Catalysed by carbamoyl-phosphate synthase large subunit: carB; carbamoyl-phosphate synthase small subunit: carA.
- L-Glutamine => D-Glucosamine 6-phosphate. L-Glutamine + D-Fructose 6-phosphate <=> L-Glutamate + D-Glucosamine 6-phosphate (R00768, EC 2.6.1.16). Catalysed by glutamine---fructose-6-phosphate transaminase (isomerizing): glmS (CbuG_0167).
- L-Glutamine => 5-Phosphoribosylamine. 5-Phosphoribosylamine + Diphosphate + L-Glutamate <=> L-Glutamine + 5-Phospho-alpha-D-ribose 1-diphosphate + H2O (R01072, EC 2.4.2.14). Catalysed by amidophosphoribosyltransferase: purF (CbuG_1105).
- (S)-1-Pyrroline-5-carboxylate <=> L-Glutamate. (S)-1-Pyrroline-5-carboxylate + NAD+ + 2 H2O <=> L-Glutamate + NADH + H+ (R00707, EC 1.2.1.88). Catalysed by RHH-type transcriptional regulator, proline utilization regulon repressor / proline dehydrogenase / delta 1-pyrroline-5-carboxylate dehydrogenase: putA (CbuG_1374).
- (S)-1-Pyrroline-5-carboxylate <=> L-Glutamate. (S)-1-Pyrroline-5-carboxylate + NADP+ + 2 H2O <=> L-Glutamate + NADPH + H+ (R00708, EC 1.2.1.88). Catalysed by RHH-type transcriptional regulator, proline utilization regulon repressor / proline dehydrogenase / delta 1-pyrroline-5-carboxylate dehydrogenase: putA.
- Pyruvate => L-Alanine. L-Alanine + NAD+ + H2O <=> Pyruvate + Ammonia + NADH + H+ (R00396, EC 1.4.1.1). Catalysed by alanine dehydrogenase: ald (CbuG_0893).
- L-Aspartate <=> Oxaloacetate. L-Aspartate + 2-Oxoglutarate <=> Oxaloacetate + L-Glutamate (R00355, EC 2.6.1.1). Catalysed by aspartate aminotransferase: aspC (CbuG_1477).
- L-Aspartate => Oxaloacetate. L-Aspartate + H2O + Oxygen <=> Oxaloacetate + Ammonia + Hydrogen peroxide (R00357, EC 1.4.3.16). Catalysed by L-aspartate oxidase: nadB (CbuG_1911).
- L-Aspartate <=> L-Asparagine. ATP + L-Aspartate + L-Glutamine + H2O <=> AMP + Diphosphate + L-Asparagine + L-Glutamate (R00578, EC 6.3.5.4). Catalysed by asparagine synthase (glutamine-hydrolysing): asnB1 (CbuG_1161), asnB2 (CbuG_1170).
- L-Aspartate => N6-(1,2-Dicarboxyethyl)-AMP. GTP + IMP + L-Aspartate <=> GDP + Orthophosphate + N6-(1,2-Dicarboxyethyl)-AMP (R01135, EC 6.3.4.4). Catalysed by adenylosuccinate synthase: purA (CbuG_1009).
- N6-(1,2-Dicarboxyethyl)-AMP => Fumarate. N6-(1,2-Dicarboxyethyl)-AMP <=> Fumarate + AMP (R01083, EC 4.3.2.2). Catalysed by adenylosuccinate lyase: purB (CbuG_1177).
- L-Aspartate => N-Carbamoyl-L-aspartate. Carbamoyl phosphate + L-Aspartate <=> Orthophosphate + N-Carbamoyl-L-aspartate (R01397, EC 2.1.3.2). Catalysed by aspartate carbamoyltransferase catalytic subunit: pyrB (CbuG_2097).
